AGORA2 Enterococcus faecalis ERV93: Valine, leucine, and isoleucine metabolism
Organism: Enterococcus faecalis ERV93
17 reactions and 11 genes.

1. (S)-2-methylbutanoyl-CoA:enzyme N6-(dihydrolipoyl)lysine S-(2-methylbutanoyl)transferase, EC 2.3.1.168
   2-methylbutanoyl-CoA(4-) + dihydrolipoamide ⇌ S-(2-Methylbutanoyl)-dihydrolipoamide + CoA  (cytosol)
   Genes: HMPREF1343_RS10555

2. 3-methylbutanoyl-CoA:enzyme N6-(dihydrolipoyl)lysine, EC 2.3.1.168
   dihydrolipoamide + Isovaleryl-CoA ⇌ S-(2-Methylbutanoyl)-dihydrolipoamide + CoA  (cytosol)
   Genes: HMPREF1343_RS10555

3. LPAMMBT2, EC 1.2.4.4
   2-Methyl-1-hydroxybutyl-TPP + lipoamide ⇌ S-(2-Methylbutanoyl)-dihydrolipoamide + Thiamine diphosphate  (cytosol)
   Genes: HMPREF1343_RS10545 and HMPREF1343_RS10550

4. Branched-chain alpha-keto acid dehydrogenase, E1 component, beta subunit (EC 1.2.4.4)
   3-methyl-2-oxobutanoate + H+ + Thiamine diphosphate → 2-Methyl-1-hydroxypropyl-TPP + CO2  (cytosol)
   Genes: HMPREF1343_RS10545 and HMPREF1343_RS10550

5. LPAMMPT, EC 1.2.4.4
   2-Methyl-1-hydroxypropyl-TPP + lipoamide ⇌ S-(2-Methylpropanoyl)-dihydrolipoamide + Thiamine diphosphate  (cytosol)
   Genes: HMPREF1343_RS10550 and HMPREF1343_RS10545

6. 2-methylpropanoyl-coa[c]:enzyme N6-(dihydrolipoyl)lysine, EC 2.3.1.168
   dihydrolipoamide + isobutyryl-CoA(4-) ⇌ S-(2-Methylpropanoyl)-dihydrolipoamide + CoA  (cytosol)
   Genes: HMPREF1343_RS10555

7. 3 methyl 2 oxopentanoate decarboxylase, EC 1.2.4.4
   3-methyl-2-oxopentanoate + H+ + Thiamine diphosphate → 2-Methyl-1-hydroxybutyl-TPP + CO2  (cytosol)
   Genes: HMPREF1343_RS10550 and HMPREF1343_RS10545

8. 4-methyl-2-oxopentanoate decarboxylase, EC 1.2.4.4
   4-methyl-2-oxopentanoate + H+ + Thiamine diphosphate → 3-Methyl-1-hydroxybutyl-TPP + CO2  (cytosol)
   Genes: HMPREF1343_RS10545 and HMPREF1343_RS10550

9. LPAMMBT, EC 1.2.4.4
   3-Methyl-1-hydroxybutyl-TPP + lipoamide ⇌ S-(3-Methylbutanoyl)-dihydrolipoamide + Thiamine diphosphate  (cytosol)
   Genes: HMPREF1343_RS10550 and HMPREF1343_RS10545

10. pyruvatethiamin diphosphate acetaldehydetransferase, EC 2.2.1.6
   H+ + Pyruvate + Thiamine diphosphate → CO2 + Hydroxy ethyl Thiamin diphosphate  (cytosol)
   Genes: HMPREF1343_RS09100 or (HMPREF1343_RS09805 and HMPREF1343_RS09810) or WP_002357923.1

11. Lipoamide synthase, EC 1.2.4.1
   S-Acetyldihydrolipoamide + Thiamine diphosphate → Hydroxy ethyl Thiamin diphosphate + lipoamide  (cytosol)
   Genes: HMPREF1343_RS09810 and HMPREF1343_RS09805

12. acetolactate synthase, EC 2.2.1.6
   H+ + 2 Pyruvate → (S)-2-Acetolactate + CO2  (cytosol)
   Genes: WP_002357923.1

13. (2S)-alpha-Leucine 2,3-aminomutase
   L-leucine ⇌ (3R)-beta-Leucine  (cytosol)
   Genes: WP_002383697.1 or HMPREF1343_RS17345

14. Isoleucine Transaminase, EC 2.6.1.42
   2-Oxoglutarate + L-isoleucine ⇌ 3-methyl-2-oxopentanoate + L-glutamate  (cytosol)
   Genes: 1134800.3.1160_18.peg

15. Leucine Transaminase, EC 2.6.1.42, 2.6.1.6, 2.6.1.67
   2-Oxoglutarate + L-leucine ⇌ 4-methyl-2-oxopentanoate + L-glutamate  (cytosol)
   Genes: 1134800.3.1160_18.peg

16. Valine Transaminase, EC 2.6.1.42, 2.6.1.6
   2-Oxoglutarate + L-valine ⇌ 3-methyl-2-oxobutanoate + L-glutamate  (cytosol)
   Genes: 1134800.3.1160_18.peg

17. (2R,3S)-2-methylmalyl-CoA hydro-lyase (2-methylfumaryl-CoA-forming)
   L-erythro-3-Methylmalyl-CoA ⇌ H2O + H+ + Mesaconyl-CoA  (cytosol)
   Genes: WP_002357164.1

Genes: HMPREF1343_RS10555, HMPREF1343_RS10545, HMPREF1343_RS10550, WP_002357923.1, HMPREF1343_RS09100, HMPREF1343_RS09805, HMPREF1343_RS09810, WP_002383697.1, HMPREF1343_RS17345, 1134800.3.1160_18.peg, WP_002357164.1